One subsystem of AGORA2 Enterococcus faecalis UAA702, a genome-scale metabolic model of Enterococcus faecalis UAA702, version 2.01: 494 reactions and 190 genes (part 2 of 3).

166. beta-glucuronidase reaction product export Deaminated Amiodarone (M5)
   Deaminated Amiodarone (M5) [cytosol] => Deaminated Amiodarone (M5) [extracellular space]

167. Glucuronate transport in via proton symport Diclofenac Acyl Glucuronide
   Diclofenac Acyl Glucuronide [extracellular space] + H+ [extracellular space] => Diclofenac Acyl Glucuronide [cytosol] + H+ [cytosol]

168. beta-glucuronidase reaction product export Diclofenac
   Diclofenac [cytosol] => Diclofenac [extracellular space]

169. Glucuronate transport in via proton symport Di-N-Desethylamiodarone Glucuronide Conjugate (DDEA_Glc)
   Di-N-Desethylamiodarone Glucuronide Conjugate (DDEA_Glc) [extracellular space] + H+ [extracellular space] => Di-N-Desethylamiodarone Glucuronide Conjugate (DDEA_Glc) [cytosol] + H+ [cytosol]

170. beta-glucuronidase reaction product export Di-N-Desethylamiodarone (DDEA)
   Di-N-Desethylamiodarone (DDEA) [cytosol] => Di-N-Desethylamiodarone (DDEA) [extracellular space]

171. Glucuronate transport in via proton symport Desmethylastemozole Glucuronide
   Desmethylastemozole Glucuronide [extracellular space] + H+ [extracellular space] => Desmethylastemozole Glucuronide [cytosol] + H+ [cytosol]

172. beta-glucuronidase reaction product export Desmethylastemizole
   Desmethylastemizole [cytosol] => Desmethylastemizole [extracellular space]

173. Gemcitabine (2,2-difluorodeoxycytidine) Purine nucleoside ABC transporter
   ATP [cytosol] + Gemcitabine [extracellular space] + H2O [cytosol] => ADP [cytosol] + Gemcitabine [cytosol] + H+ [cytosol] + phosphate [cytosol]
   Genes: 1158640.3.169_22.peg or 1158640.3.170_22.peg or 1158640.3.171_23.peg or 1158640.3.172_24.peg or 1158640.3.173_25.peg

174. 2,2-Difluorodeoxyuridine export
   2,2-Difluorodeoxyuridine [cytosol] => 2,2-Difluorodeoxyuridine [extracellular space]
   Genes: 1158640.3.169_22.peg or 1158640.3.170_22.peg or 1158640.3.171_23.peg or 1158640.3.172_24.peg or 1158640.3.173_25.peg

175. Glucuronate transport in via proton symport Digoxin 16-Glucuronide
   Digoxin 16-Glucuronide [extracellular space] + H+ [extracellular space] => Digoxin 16-Glucuronide [cytosol] + H+ [cytosol]

176. beta-glucuronidase reaction product export Digoxin
   Digoxin [cytosol] => Digoxin [extracellular space]

177. Glucuronate transport in via proton symport Deleobuvir Glucuronide
   Deleobuvir Glucuronide [extracellular space] + H+ [extracellular space] => Deleobuvir Glucuronide [cytosol] + H+ [cytosol]

178. beta-glucuronidase reaction product export Deleobuvir
   Deleobuvir [cytosol] => Deleobuvir [extracellular space]

179. beta-glucuronidase reaction product export 5-O-Desmethyl Donepezil
   5-O-Desmethyl Donepezil [cytosol] => 5-O-Desmethyl Donepezil [extracellular space]

180. beta-glucuronidase reaction product export 6-O-Desmethyldonepezil
   6-O-Desmethyldonepezil [cytosol] => 6-O-Desmethyldonepezil [extracellular space]

181. Glucuronate transport in via proton symport Donepezil Metabolite M11
   Donepezil Metabolite M11 [extracellular space] + H+ [extracellular space] => Donepezil Metabolite M11 [cytosol] + H+ [cytosol]

182. Glucuronate transport in via proton symport Donepezil Metabolite M12
   Donepezil Metabolite M12 [extracellular space] + H+ [extracellular space] => Donepezil Metabolite M12 [cytosol] + H+ [cytosol]

183. Glucuronate transport in via proton symport Donepezil Metabolite M13
   Donepezil Metabolite M13 [extracellular space] + H+ [extracellular space] => Donepezil Metabolite M13 [cytosol] + H+ [cytosol]

184. Glucuronate transport in via proton symport Donepezil Metabolite M14
   Donepezil Metabolite M14 [extracellular space] + H+ [extracellular space] => Donepezil Metabolite M14 [cytosol] + H+ [cytosol]

185. beta-glucuronidase reaction product export Donepezil Metabolite M9
   Donepezil Metabolite M9 [cytosol] => Donepezil Metabolite M9 [extracellular space]

186. Glucuronate transport in via proton symport Etravarine Dihydroxylated Glucuronide
   Etravarine Dihydroxylated Glucuronide [extracellular space] + H+ [extracellular space] => Etravarine Dihydroxylated Glucuronide [cytosol] + H+ [cytosol]

187. beta-glucuronidase reaction product export Etravarine Dihydroxylated (M4  M5  M6)
   Etravarine Dihydroxylated (M4, M5, M6) [cytosol] => Etravarine Dihydroxylated (M4, M5, M6) [extracellular space]

188. Glucuronate transport in via proton symport Dihydroxyvoriconazole Glucuronide
   Dihydroxyvoriconazole Glucuronide [extracellular space] + H+ [extracellular space] => Dihydroxyvoriconazole Glucuronide [cytosol] + H+ [cytosol]

189. beta-glucuronidase reaction product export Dihydroxyvoriconazole
   Dihydroxyvoriconazole [cytosol] => Dihydroxyvoriconazole [extracellular space]

190. L-Dopa/Dopamine antiport
   L-dopa [extracellular space] + Dopamine [cytosol] <=> L-dopa [cytosol] + Dopamine [extracellular space]
   Genes: 1158640.3.522.peg

191. L-Dopa/Dopamine antiport via Na+ and proton
   L-dopa [extracellular space] + Dopamine [cytosol] + H+ [cytosol] + Sodium [extracellular space] <=> L-dopa [cytosol] + Dopamine [extracellular space] + H+ [extracellular space] + Sodium [cytosol]
   Genes: 1158640.3.523.peg

192. Deoxyribose transport via ABC system
   ATP [cytosol] + 2-deoxy-D-ribose [extracellular space] + H2O [cytosol] => ADP [cytosol] + 2-deoxy-D-ribose [cytosol] + H+ [cytosol] + phosphate [cytosol]
   Genes: unknown genes and UK1_RS17235 and unknown gene

193. Glucuronate transport in via proton symport Dextrorphan O-Glucuronide
   Dextrorphan O-Glucuronide [extracellular space] + H+ [extracellular space] => Dextrorphan O-Glucuronide [cytosol] + H+ [cytosol]

194. beta-glucuronidase reaction product export Dextrorphan
   Dextrorphan [cytosol] => Dextrorphan [extracellular space]

195. Glucuronate transport in via proton symport Efavirenz Glucuronide
   Efavirenz Glucuronide [extracellular space] + H+ [extracellular space] => Efavirenz Glucuronide [cytosol] + H+ [cytosol]

196. beta-glucuronidase reaction product export Efavirenz
   Efavirenz [cytosol] => Efavirenz [extracellular space]

197. Glucuronate transport in via proton symport Eltrombopag Glucuronide (M2)
   Eltrombopag Glucuronide (M2) [extracellular space] + H+ [extracellular space] => Eltrombopag Glucuronide (M2) [cytosol] + H+ [cytosol]

198. Glucuronate transport in via proton symport Eltrombopag M3 (Glucuronide Conjugate)
   Eltrombopag M3 (Glucuronide Conjugate) [extracellular space] + H+ [extracellular space] => Eltrombopag M3 (Glucuronide Conjugate) [cytosol] + H+ [cytosol]

199. Glucuronate transport in via proton symport Eltrombopag M4 (Glucuronide Conjugate)
   Eltrombopag M4 (Glucuronide Conjugate) [extracellular space] + H+ [extracellular space] => Eltrombopag M4 (Glucuronide Conjugate) [cytosol] + H+ [cytosol]

200. beta-glucuronidase reaction product export Eltrombopag
   Eltrombopag [cytosol] => Eltrombopag [extracellular space]

201. beta-glucuronidase reaction product export estradiol
   Estradiol c [cytosol] => Estradiol c [extracellular space]

202. beta-glucuronidase reaction product export estriol
   Estriol c [cytosol] => Estriol c [extracellular space]

203. beta-glucuronidase reaction product export estrone
   Estrone cytosol [cytosol] => Estrone cytosol [extracellular space]

204. Ethanolamine transport in via proton symport
   Ethanolamine [extracellular space] + H+ [extracellular space] => Ethanolamine [cytosol] + H+ [cytosol]
   Genes: UK1_RS11270

205. ethanol reversible transport via proton symport
   Ethanol [extracellular space] + H+ [extracellular space] <=> Ethanol [cytosol] + H+ [cytosol]

206. Glucuronate transport in via proton symport Ezetimibe Glucuronide
   Ezetimibe Glucuronide [extracellular space] + H+ [extracellular space] => Ezetimibe Glucuronide [cytosol] + H+ [cytosol]

207. beta-glucuronidase reaction product export Ezetimibe
   Ezetimibe [cytosol] => Ezetimibe [extracellular space]

208. 5-fluorocytosine transport via Faciliated Diffusion
   5-Fluorocytosine [extracellular space] <=> 5-Fluorocytosine [cytosol]

209. iron (II) transport via ABC system
   ATP [cytosol] + Fe2+ [extracellular space] + H2O [cytosol] => ADP [cytosol] + Fe2+ [cytosol] + H+ [cytosol] + phosphate [cytosol]
   Genes: UK1_RS05925

210. iron (III) transport via ABC system, EC 3.6.3.30
   ATP [cytosol] + Fe3+ [extracellular space] + H2O [cytosol] => ADP [cytosol] + Fe3+ [cytosol] + H+ [cytosol] + phosphate [cytosol]

211. Ferrichrome transport via ABC module
   ATP [cytosol] + Ferrichrome [extracellular space] + H2O [cytosol] => ADP [cytosol] + Ferrichrome [cytosol] + H+ [cytosol] + phosphate [cytosol]
   Genes: (UK1_RS17780 and (UK1_RS17790 or UK1_RS17795) and UK1_RS17785) or (unknown gene and UK1_RS04735 and unknown genes

212. Folate Transport by ABCa11
   ATP [cytosol] + Folate [cytosol] + H2O [cytosol] => ADP [cytosol] + Folate [extracellular space] + H+ [cytosol] + phosphate [cytosol]
   Genes: 1158640.3.823_25.peg

213. Folate secretion
   Folate [cytosol] => Folate [extracellular space]

214. formate transport in via proton symport
   Formate [extracellular space] + H+ [extracellular space] <=> Formate [cytosol] + H+ [cytosol]
   Genes: UK1_RS17725 or UK1_RS10490

215. D-fructose transport via PEP:Pyr PTS
   D-Fructose [extracellular space] + Phosphoenolpyruvate [cytosol] => D-Fructose 1-phosphate [cytosol] + Pyruvate [cytosol]
   Genes: (UK1_RS12870 or UK1_RS06995 or UK1_RS10775 or UK1_RS10785) and unknown gene and (UK1_RS10775 or UK1_RS06995 or UK1_RS12870 or UK1_RS10785) and UK1_RS06965 and (UK1_RS10780 or UK1_RS10785 or UK1_RS12870 or UK1_RS06995 or UK1_RS10775)

216. Transport of D-Fructose via Uniport
   D-Fructose [extracellular space] <=> D-Fructose [cytosol]

217. Glucuronate transport in via proton symport fluvstatin-glucuronide
   fluvstatin-glucuronide [extracellular space] + H+ [extracellular space] => fluvstatin-glucuronide [cytosol] + H+ [cytosol]

218. Glucuronate transport in via proton symport des-isopropyl-dihydro-fluvastatin-tetranor-glucuronide
   des-isopropyl-dihydro-fluvastatin-tetranor-glucuronide [extracellular space] + H+ [extracellular space] => des-isopropyl-dihydro-fluvastatin-tetranor-glucuronide [cytosol] + H+ [cytosol]

219. beta-glucuronidase reaction product export des-isopropyl-dihydro-fluvastatin-tetranor
   des-isopropyl-dihydro-fluvastatin-tetranor [cytosol] => des-isopropyl-dihydro-fluvastatin-tetranor [extracellular space]

220. beta-glucuronidase reaction product export fluvastatin
   fluvastatin [cytosol] => fluvastatin [extracellular space]

221. Galactitol transport via PEP:Pyr PTS
   galactitol [extracellular space] + Phosphoenolpyruvate [cytosol] => Galactitol 1-phosphate [cytosol] + Pyruvate [cytosol]
   Genes: UK1_RS06965 and UK1_RS12530 and UK1_RS12525 and UK1_RS12520 and unknown gene

222. D-galactose transport via ABC system, EC 3.6.3.17
   ATP [cytosol] + D-Galactose [extracellular space] + H2O [cytosol] => ADP [cytosol] + D-Galactose [cytosol] + H+ [cytosol] + phosphate [cytosol]

223. D-glucosamine transport via PEP:Pyr PTS
   D-Glucosamine [extracellular space] + Phosphoenolpyruvate [cytosol] => D-Glucosamine 6-phosphate [cytosol] + Pyruvate [cytosol]
   Genes: UK1_RS06965 and unknown gene

224. gbbtn[c] ABC transport
   ATP [cytosol] + gamma-butyrobetaine [extracellular space] + H2O [cytosol] => ADP [cytosol] + gamma-butyrobetaine [cytosol] + H+ [cytosol] + phosphate [cytosol]
   Genes: UK1_RS15780 and UK1_RS15785 and UK1_RS15785

225. Glucuronate transport in via proton symport glucuronide-conjugate of 3-methoxy-acetaminophen
   glucuronide-conjugate of 3-methoxy-acetaminophen [extracellular space] + H+ [extracellular space] => glucuronide-conjugate of 3-methoxy-acetaminophen [cytosol] + H+ [cytosol]

226. D-gluconate transport via proton symport, reversible
   D-gluconate [extracellular space] + H+ [extracellular space] <=> D-gluconate [cytosol] + H+ [cytosol]

227. glucuronate transport in via proton symport
   D-glucuronate [extracellular space] + H+ [extracellular space] <=> D-glucuronate [cytosol] + H+ [cytosol]

228. D-glucose transport via ABC system, EC 3.6.3.17
   ATP [cytosol] + D-glucose [extracellular space] + H2O [cytosol] => ADP [cytosol] + D-glucose [cytosol] + H+ [cytosol] + phosphate [cytosol]
   Genes: (UK1_RS14490 and UK1_RS14495 and UK1_RS14500) or UK1_RS08055

229. D-glucose transport via PEP:Pyr PTS
   D-glucose [extracellular space] + Phosphoenolpyruvate [cytosol] => D-Glucose 6-phosphate [cytosol] + Pyruvate [cytosol]
   Genes: (UK1_RS15015 and unknown genes and UK1_RS15015 and UK1_RS06965 and unknown genes or ((UK1_RS08150 or UK1_RS04200) and (UK1_RS08150 or UK1_RS04200))

230. L-glutamine transport via ABC system, EC 3.6.3.21
   ATP [cytosol] + L-glutamine [extracellular space] + H2O [cytosol] => ADP [cytosol] + L-glutamine [cytosol] + H+ [cytosol] + phosphate [cytosol]
   Genes: 1158640.3.1494_24.peg

231. Glucuronate transport in via proton symport Galantamine Glucuronide
   Galantamine Glucuronide [extracellular space] + H+ [extracellular space] => Galantamine Glucuronide [cytosol] + H+ [cytosol]

232. beta-glucuronidase reaction product export Galantamine
   Galantamine [cytosol] => Galantamine [extracellular space]

233. L-glutamate transport via proton symport, reversible
   L-glutamate [extracellular space] + H+ [extracellular space] <=> L-glutamate [cytosol] + H+ [cytosol]
   Genes: UK1_RS05540

234. Glycyl-L-asparagine transport via ABC system
   ATP [cytosol] + Glycyl-L-asparagine [extracellular space] + H2O [cytosol] => ADP [cytosol] + Glycyl-L-asparagine [cytosol] + H+ [cytosol] + phosphate [cytosol]
   Genes: (UK1_RS07925 or UK1_RS17900) or (UK1_RS07915 or UK1_RS17890) or (UK1_RS07920 or UK1_RS17905) or (UK1_RS17625 or UK1_RS08850 or UK1_RS16165 or UK1_RS04350 or UK1_RS10750 or UK1_RS17885 or UK1_RS12090 or UK1_RS07900 or UK1_RS17775 or UK1_RS07450)

235. Glycyl-L-aspartate transport via ABC system
   ATP [cytosol] + Glycyl-L-aspartate [extracellular space] + H2O [cytosol] => ADP [cytosol] + Glycyl-L-aspartate [cytosol] + H+ [cytosol] + phosphate [cytosol]
   Genes: (UK1_RS07925 or UK1_RS17900) or (UK1_RS07915 or UK1_RS17890) or (UK1_RS07920 or UK1_RS17905) or (UK1_RS12090 or UK1_RS17775 or UK1_RS07900 or UK1_RS07450 or UK1_RS17885 or UK1_RS10750 or UK1_RS04350 or UK1_RS08850 or UK1_RS16165 or UK1_RS17625)

236. Glycine betaine transport via ABC system
   ATP [cytosol] + glycine betaine [extracellular space] + H2O [cytosol] => ADP [cytosol] + glycine betaine [cytosol] + H+ [cytosol] + phosphate [cytosol]
   Genes: (UK1_RS15780 and UK1_RS15785 and UK1_RS15785) or UK1_RS06785 or UK1_RS06790 or UK1_RS15780

237. Gly-Cys ABC transporter
   ATP [cytosol] + Gly-Cys [extracellular space] + H2O [cytosol] => ADP [cytosol] + Gly-Cys [cytosol] + H+ [cytosol] + phosphate [cytosol]
   Genes: (UK1_RS07925 or UK1_RS17900) or (UK1_RS17890 or UK1_RS07915) or (UK1_RS07920 or UK1_RS17905) or (UK1_RS17625 or UK1_RS08850 or UK1_RS16165 or UK1_RS10750 or UK1_RS04350 or UK1_RS12090 or UK1_RS17775 or UK1_RS07900 or UK1_RS07450 or UK1_RS17885)

238. Glycerol Transport via Channel
   Glycerol [cytosol] <=> Glycerol [extracellular space]
   Genes: UK1_RS12395 or UK1_RS13390

239. Glycyl-L-glutamine transport via ABC system
   ATP [cytosol] + Glycyl-L-glutamine [extracellular space] + H2O [cytosol] => ADP [cytosol] + Glycyl-L-glutamine [cytosol] + H+ [cytosol] + phosphate [cytosol]
   Genes: (UK1_RS07925 or UK1_RS17900) or (UK1_RS07915 or UK1_RS17890) or (UK1_RS07920 or UK1_RS17905) or (UK1_RS17885 or UK1_RS12090 or UK1_RS07450 or UK1_RS17775 or UK1_RS07900 or UK1_RS04350 or UK1_RS10750 or UK1_RS08850 or UK1_RS16165 or UK1_RS17625)

240. Glycyl-L-glutamate transport via ABC system
   ATP [cytosol] + Glycyl-L-glutamate [extracellular space] + H2O [cytosol] => ADP [cytosol] + Glycyl-L-glutamate [cytosol] + H+ [cytosol] + phosphate [cytosol]
   Genes: (UK1_RS07925 or UK1_RS17900) or (UK1_RS17890 or UK1_RS07915) or (UK1_RS17905 or UK1_RS07920) or (UK1_RS12090 or UK1_RS17775 or UK1_RS07450 or UK1_RS07900 or UK1_RS17885 or UK1_RS10750 or UK1_RS04350 or UK1_RS08850 or UK1_RS16165 or UK1_RS17625)

241. Transport of Glycylleucine by the Apical Pept1 Amino Acid Transporters
   Glycylleucine [extracellular space] + H+ [extracellular space] => Glycylleucine [cytosol] + H+ [cytosol]
   Genes: (UK1_RS17900 or UK1_RS07925) or (UK1_RS17890 or UK1_RS07915) or (UK1_RS17905 or UK1_RS07920) or (UK1_RS17625 or UK1_RS16165 or UK1_RS08850 or UK1_RS10750 or UK1_RS04350 or UK1_RS07450 or UK1_RS17775 or UK1_RS07900 or UK1_RS12090 or UK1_RS17885)

242. Glycyl-L-methionine transport via ABC system
   ATP [cytosol] + Glycyl-L-methionine [extracellular space] + H2O [cytosol] => ADP [cytosol] + Glycyl-L-methionine [cytosol] + H+ [cytosol] + phosphate [cytosol]
   Genes: (UK1_RS17900 or UK1_RS07925) or (UK1_RS07915 or UK1_RS17890) or (UK1_RS07920 or UK1_RS17905) or (UK1_RS17625 or UK1_RS16165 or UK1_RS08850 or UK1_RS04350 or UK1_RS10750 or UK1_RS17885 or UK1_RS07450 or UK1_RS17775 or UK1_RS07900 or UK1_RS12090)

243. Glycyl-L-phenylalanine transport via ABC system
   ATP [cytosol] + Glycylphenylalanine [extracellular space] + H2O [cytosol] => ADP [cytosol] + Glycylphenylalanine [cytosol] + H+ [cytosol] + phosphate [cytosol]
   Genes: (UK1_RS17900 or UK1_RS07925) or (UK1_RS17890 or UK1_RS07915) or (UK1_RS17905 or UK1_RS07920) or (UK1_RS17885 or UK1_RS12090 or UK1_RS17775 or UK1_RS07900 or UK1_RS07450 or UK1_RS04350 or UK1_RS10750 or UK1_RS08850 or UK1_RS16165 or UK1_RS17625)

244. Glycyl-L-proline transport via ABC system
   ATP [cytosol] + Glycylproline [extracellular space] + H2O [cytosol] => ADP [cytosol] + Glycylproline [cytosol] + H+ [cytosol] + phosphate [cytosol]
   Genes: (UK1_RS17900 or UK1_RS07925) or (UK1_RS07915 or UK1_RS17890) or (UK1_RS07920 or UK1_RS17905) or (UK1_RS17885 or UK1_RS12090 or UK1_RS17775 or UK1_RS07900 or UK1_RS07450 or UK1_RS04350 or UK1_RS10750 or UK1_RS08850 or UK1_RS16165 or UK1_RS17625)

245. Glycyl-L-tyrosine transport via ABC system
   ATP [cytosol] + Glycyl-L-tyrosine [extracellular space] + H2O [cytosol] => ADP [cytosol] + Glycyl-L-tyrosine [cytosol] + H+ [cytosol] + phosphate [cytosol]
   Genes: (UK1_RS07925 or UK1_RS17900) or (UK1_RS07915 or UK1_RS17890) or (UK1_RS07920 or UK1_RS17905) or (UK1_RS04350 or UK1_RS10750 or UK1_RS17885 or UK1_RS12090 or UK1_RS07900 or UK1_RS17775 or UK1_RS07450 or UK1_RS17625 or UK1_RS08850 or UK1_RS16165)

246. Glycine Reversible Transport via Proton Symport
   Glycine [extracellular space] + H+ [extracellular space] <=> Glycine [cytosol] + H+ [cytosol]
   Genes: 1158640.3.1000_7.peg

247. Glucuronate transport in via proton symport Gemfibrozil 1-O-Beta-Glucuronide
   Gemfibrozil 1-O-Beta-Glucuronide [extracellular space] + H+ [extracellular space] => Gemfibrozil 1-O-Beta-Glucuronide [cytosol] + H+ [cytosol]

248. Glucuronate transport in via proton symport M3 Glucuronide
   M3 Glucuronide [extracellular space] + H+ [extracellular space] => M3 Glucuronide [cytosol] + H+ [cytosol]

249. beta-glucuronidase reaction product export Gemfibrozil M3 (Benzoic Acid Metabolite)
   Gemfibrozil M3 (Benzoic Acid Metabolite) [cytosol] => Gemfibrozil M3 (Benzoic Acid Metabolite) [extracellular space]

250. Glucuronate transport in via proton symport M2 Glucuronide
   M2 Glucuronide [extracellular space] + H+ [extracellular space] => M2 Glucuronide [cytosol] + H+ [cytosol]

251. beta-glucuronidase reaction product export Gemfibrozil M2 (Benzyl Alcohol Metabolite)
   Gemfibrozil M2 (Benzyl Alcohol Metabolite) [cytosol] => Gemfibrozil M2 (Benzyl Alcohol Metabolite) [extracellular space]

252. Glucuronate transport in via proton symport M1 Glucuronide
   M1 Glucuronide [extracellular space] + H+ [extracellular space] => M1 Glucuronide [cytosol] + H+ [cytosol]

253. beta-glucuronidase reaction product export Gemfibrozil M1 (4-Ring Hydroxylated Metabolite)
   Gemfibrozil M1 (4-Ring Hydroxylated Metabolite) [cytosol] => Gemfibrozil M1 (4-Ring Hydroxylated Metabolite) [extracellular space]

254. beta-glucuronidase reaction product export Gemfibrozil
   Gemfibrozil [cytosol] => Gemfibrozil [extracellular space]

255. Glucuronate transport in via proton symport glucuronide-thiomethyl-acetaminophen conjugate
   glucuronide-thiomethyl-acetaminophen conjugate [extracellular space] + H+ [extracellular space] => glucuronide-thiomethyl-acetaminophen conjugate [cytosol] + H+ [cytosol]

256. guanine transport in via proton symport
   Guanine [extracellular space] + H+ [extracellular space] => Guanine [cytosol] + H+ [cytosol]

257. H2O Transport via Diffusion
   H2O [extracellular space] <=> H2O [cytosol]

258. Heme transport via ABC system, EC 3.6.3.41
   ATP [cytosol] + H2O [cytosol] + Protoheme [extracellular space] => ADP [cytosol] + H+ [cytosol] + Protoheme [cytosol] + phosphate [cytosol]

259. Mercury (Hg+2) ABC transporter
   ATP [cytosol] + H2O [cytosol] + Hg2+ [cytosol] => ADP [cytosol] + H+ [cytosol] + Hg2+ [extracellular space] + phosphate [cytosol]
   Genes: UK1_RS07190 or UK1_RS15710 or UK1_RS07750 or UK1_RS10560

260. L-histidine reversible transport via proton symport
   H+ [extracellular space] + L-histidine [extracellular space] <=> H+ [cytosol] + L-histidine [cytosol]

261. Hydroxymethylpyrimidine transport via ABC
   4-Amino-5-hydroxymethyl-2-methylpyrimidine [extracellular space] + ATP [cytosol] + H2O [cytosol] => 4-Amino-5-hydroxymethyl-2-methylpyrimidine [cytosol] + ADP [cytosol] + H+ [cytosol] + phosphate [cytosol]
   Genes: 1158640.3.2469_28.peg or 1158640.3.2470_29.peg

262. Glucuronate transport in via proton symport Hesperetin 3 7-Diglucuronide
   H+ [extracellular space] + Hesperetin 3,7-Diglucuronide [extracellular space] => H+ [cytosol] + Hesperetin 3,7-Diglucuronide [cytosol]

263. Glucuronate transport in via proton symport Hesperetin 3-O-Glucuronide 7-Sulfate
   H+ [extracellular space] + Hesperetin 3-O-Glucuronide 7-Sulfate [extracellular space] => H+ [cytosol] + Hesperetin 3-O-Glucuronide 7-Sulfate [cytosol]

264. beta-glucuronidase reaction product export Hesperetin 3-O-Sulfate
   Hesperetin 3-O-Sulfate [cytosol] => Hesperetin 3-O-Sulfate [extracellular space]

265. Glucuronate transport in via proton symport Hesperetin 7-O-Glucuronide 3-Sulfate
   H+ [extracellular space] + Hesperetin 7-O-Glucuronide 3-Sulfate [extracellular space] => H+ [cytosol] + Hesperetin 7-O-Glucuronide 3-Sulfate [cytosol]

266. beta-glucuronidase reaction product export Hesperetin 7-O-Sulfate
   Hesperetin 7-O-Sulfate [cytosol] => Hesperetin 7-O-Sulfate [extracellular space]

267. beta-glucuronidase reaction product export Hesperetin
   Hesperetin [cytosol] => Hesperetin [extracellular space]

268. Hypoxanthine Transport
   Hypoxanthine [extracellular space] <=> Hypoxanthine [cytosol]
   Genes: UK1_RS08630 or UK1_RS17210

269. Glucuronate transport in via proton symport ibuprofen acyl glucuronide
   H+ [extracellular space] + ibuprofen acyl glucuronide [extracellular space] => H+ [cytosol] + ibuprofen acyl glucuronide [cytosol]

270. beta-glucuronidase reaction product export ibuprofen-S
   ibuprofen-S [cytosol] => ibuprofen-S [extracellular space]

271. L-isoleucine reversible transport via proton symport
   H+ [extracellular space] + L-isoleucine [extracellular space] <=> H+ [cytosol] + L-isoleucine [cytosol]
   Genes: UK1_RS04970

272. Glucuronate transport in via proton symport Indomethacin Glucuronide
   H+ [extracellular space] + Indomethacin Glucuronide [extracellular space] => H+ [cytosol] + Indomethacin Glucuronide [cytosol]

273. beta-glucuronidase reaction product export Indomethacin
   Indomethacin [cytosol] => Indomethacin [extracellular space]

274. Glucuronate transport in via proton symport Indanyl Glucuronide M1
   H+ [extracellular space] + Indanyl Glucuronide M1 [extracellular space] => H+ [cytosol] + Indanyl Glucuronide M1 [cytosol]

275. beta-glucuronidase reaction product export Indinavir
   Indinavir [cytosol] => Indinavir [extracellular space]

276. Glucuronate transport in via proton symport Isosorbide 5-Mononitrate 2-Beta-D-Glucuronide
   H+ [extracellular space] + Isosorbide 5-Mononitrate 2-Beta-D-Glucuronide [extracellular space] => H+ [cytosol] + Isosorbide 5-Mononitrate 2-Beta-D-Glucuronide [cytosol]

277. beta-glucuronidase reaction product export Isosorbide 5-Mononitrate
   Isosorbide 5-Mononitrate [cytosol] => Isosorbide 5-Mononitrate [extracellular space]

278. Glucuronate transport in via proton symport Ketoprofen Glucuronide
   H+ [extracellular space] + Ketoprofen Glucuronide [extracellular space] => H+ [cytosol] + Ketoprofen Glucuronide [cytosol]

279. beta-glucuronidase reaction product export Ketoprofen (2-(3-Benzoylphenyl)Propionic Acid)
   Ketoprofen (2-(3-Benzoylphenyl)Propionic Acid) [cytosol] => Ketoprofen (2-(3-Benzoylphenyl)Propionic Acid) [extracellular space]

280. Lactose transport via PEP:Pyr PTS, EC 2.8.3.1
   Lactose [extracellular space] + Phosphoenolpyruvate [cytosol] => Lactose 6-phosphate [cytosol] + Pyruvate [cytosol]
   Genes: UK1_RS12730 or UK1_RS12735 or UK1_RS12730

281. L-leucine reversible transport via proton symport
   H+ [extracellular space] + L-leucine [extracellular space] <=> H+ [cytosol] + L-leucine [cytosol]
   Genes: UK1_RS04970

282. beta-glucuronidase reaction product export Losartan-E3174/ losartan-M6
   Losartan-E3174/ losartan-M6 [cytosol] => Losartan-E3174/ losartan-M6 [extracellular space]

283. Glucuronate transport in via proton symport Losartan-N1-glucuronide
   H+ [extracellular space] + Losartan-N1-glucuronide [extracellular space] => H+ [cytosol] + Losartan-N1-glucuronide [cytosol]

284. Glucuronate transport in via proton symport Losartan-M4 (glucuronide derivative)
   H+ [extracellular space] + Losartan-M4 (glucuronide derivative) [extracellular space] => H+ [cytosol] + Losartan-M4 (glucuronide derivative) [cytosol]

285. Glucuronate transport in via proton symport Losartan-N2-glucuronide / Losartan-M7
   H+ [extracellular space] + Losartan-N2-glucuronide / Losartan-M7 [extracellular space] => H+ [cytosol] + Losartan-N2-glucuronide / Losartan-M7 [cytosol]

286. beta-glucuronidase reaction product export Losartan
   Losartan [cytosol] => Losartan [extracellular space]

287. L-lysine reversible transport via proton symport
   H+ [extracellular space] + L-lysine [extracellular space] <=> H+ [cytosol] + L-lysine [cytosol]
   Genes: 1158640.3.233_27.peg

288. L-Lactate Reversible Transport via Proton Symport
   H+ [extracellular space] + L-lactate [extracellular space] <=> H+ [cytosol] + L-lactate [cytosol]

289. maltohexaose transport via ABC system
   ATP [cytosol] + H2O [cytosol] + Maltohexaose [extracellular space] => ADP [cytosol] + H+ [cytosol] + Maltohexaose [cytosol] + phosphate [cytosol]
   Genes: UK1_RS10275 or UK1_RS10270 or UK1_RS10280

290. Maltotriose transport via ABC system, EC 3.6.3
   ATP [cytosol] + H2O [cytosol] + maltotriose [extracellular space] => ADP [cytosol] + H+ [cytosol] + maltotriose [cytosol] + phosphate [cytosol]
   Genes: unknown gene and UK1_RS10270 and UK1_RS10275 and UK1_RS10280

291. maltose transport via ABC system, EC 3.6.3.19
   ATP [cytosol] + H2O [cytosol] + Maltose [extracellular space] => ADP [cytosol] + H+ [cytosol] + Maltose [cytosol] + phosphate [cytosol]
   Genes: (UK1_RS14500 and UK1_RS14490 and UK1_RS14495) or UK1_RS08055 or (UK1_RS10275 and UK1_RS10270 and UK1_RS10280)

292. maltose transport via PEP:Pyr PTS
   Maltose [extracellular space] + Phosphoenolpyruvate [cytosol] => Maltose 6-phosphate [cytosol] + Pyruvate [cytosol]
   Genes: unknown gene and (UK1_RS08150 or UK1_RS04200) and (UK1_RS04200 or UK1_RS08150) and UK1_RS06965

293. L-malate reversible transport via proton symport
   H+ [extracellular space] + L-malate [extracellular space] <=> H+ [cytosol] + L-malate [cytosol]

294. mannose transport via ABC transporter
   ATP [cytosol] + H2O [cytosol] + D-Mannose [extracellular space] => ADP [cytosol] + H+ [cytosol] + D-Mannose [cytosol] + phosphate [cytosol]

295. D-mannose transport via PEP:Pyr PTS
   D-Mannose [extracellular space] + Phosphoenolpyruvate [cytosol] => D-Mannose 6-phosphate [cytosol] + Pyruvate [cytosol]
   Genes: (UK1_RS13495 or UK1_RS18365 or UK1_RS04175) or ((UK1_RS04165 or UK1_RS13510) and unknown gene and UK1_RS06965 and (UK1_RS05835 or UK1_RS04160 or UK1_RS19155 or UK1_RS04165 or UK1_RS13505) and (UK1_RS13500 or UK1_RS04170 or UK1_RS18360))

296. Glucuronate transport in via proton symport Midazolam-glucuronide
   H+ [extracellular space] + Midazolam-Glucuronide [extracellular space] => H+ [cytosol] + Midazolam-Glucuronide [cytosol]

297. Glucuronate transport in via proton symport Midazolam Glucuronide
   H+ [extracellular space] + Midazolam Glucuronide [extracellular space] => H+ [cytosol] + Midazolam Glucuronide [cytosol]

298. beta-glucuronidase reaction product export Midazolam
   Midazolam [cytosol] => Midazolam [extracellular space]

299. L-methionyl-L-alanine transport via ABC system
   ATP [cytosol] + H2O [cytosol] + L-methionyl-L-alanine [extracellular space] => ADP [cytosol] + H+ [cytosol] + L-methionyl-L-alanine [cytosol] + phosphate [cytosol]
   Genes: (UK1_RS17900 or UK1_RS07925) or (UK1_RS07915 or UK1_RS17890) or (UK1_RS07920 or UK1_RS17905) or (UK1_RS04350 or UK1_RS10750 or UK1_RS17885 or UK1_RS12090 or UK1_RS17775 or UK1_RS07900 or UK1_RS07450 or UK1_RS17625 or UK1_RS08850 or UK1_RS16165)

300. D-methionine transport via ABC system
   ATP [cytosol] + H2O [cytosol] + D-Methionine [extracellular space] => ADP [cytosol] + H+ [cytosol] + D-Methionine [cytosol] + phosphate [cytosol]
   Genes: unknown gene and (UK1_RS14115 or UK1_RS15280) and (UK1_RS15275 or UK1_RS14110 or UK1_RS18290)

301. L-methionine S-oxide transport via ABC system
   ATP [cytosol] + H2O [cytosol] + L-Methionine Sulfoxide [extracellular space] => ADP [cytosol] + H+ [cytosol] + L-Methionine Sulfoxide [cytosol] + phosphate [cytosol]
   Genes: unknown gene and (UK1_RS14115 or UK1_RS15280) and (UK1_RS15275 or UK1_RS14110 or UK1_RS18290)

302. L-methionine R-oxide transport via ABC system
   ATP [cytosol] + H2O [cytosol] + L-methionine-R-sulfoxide [extracellular space] => ADP [cytosol] + H+ [cytosol] + L-methionine-R-sulfoxide [cytosol] + phosphate [cytosol]
   Genes: (UK1_RS14115 or UK1_RS15280) and (UK1_RS14110 or UK1_RS15275 or UK1_RS18290) and unknown gene

303. L-methionine transport via ABC system
   ATP [cytosol] + H2O [cytosol] + L-methionine [extracellular space] => ADP [cytosol] + H+ [cytosol] + L-methionine [cytosol] + phosphate [cytosol]
   Genes: 1158640.3.2028_25.peg or 1158640.3.2029_24.peg or 1158640.3.2030_23.peg or 1158640.3.2037_28.peg or 1158640.3.2038_27.peg or 1158640.3.2039_26.peg or 1158640.3.2755_23.peg or 1158640.3.2847_25.peg or 1158640.3.2848_24.peg or 1158640.3.2849_23.peg or 1158640.3.997_23.peg

304. Glucuronate transport in via proton symport Misonidazole Glucuronide
   H+ [extracellular space] + Misonidazole Glucuronide [extracellular space] => H+ [cytosol] + Misonidazole Glucuronide [cytosol]

305. beta-glucuronidase reaction product export Misonidazole
   Misonidazole [cytosol] => Misonidazole [extracellular space]

306. Menaquinone Secretion/ Uptake (Menaquinone 8)
   Menaquinone 8 [cytosol] <=> Menaquinone 8 [extracellular space]

307. mannitol transport via PEP:Pyr PTS
   D-Mannitol [extracellular space] + Phosphoenolpyruvate [cytosol] => D-Mannitol 1-phosphate [cytosol] + Pyruvate [cytosol]
   Genes: (UK1_RS05640 or UK1_RS05660) and UK1_RS06965 and (UK1_RS05650 or UK1_RS05665) and (UK1_RS05660 or UK1_RS05640) and unknown gene

308. manganese transport via ABC system, EC 3.6.3.35
   ATP [cytosol] + H2O [cytosol] + Mn2+ [extracellular space] => ADP [cytosol] + H+ [cytosol] + Mn2+ [cytosol] + phosphate [cytosol]
   Genes: (UK1_RS14080 or UK1_RS06310) and unknown gene and (UK1_RS14090 or UK1_RS06320) and (UK1_RS14085 or UK1_RS06315)

309. manganese transport in via proton symport
   H+ [extracellular space] + Mn2+ [extracellular space] => H+ [cytosol] + Mn2+ [cytosol]
   Genes: UK1_RS08835 or UK1_RS13275

310. Menaquinone 7 secretion
   Menaquinone 7 [cytosol] => Menaquinone 7 [extracellular space]

311. Glucuronate transport in via proton symport Morphine 3-Glucuronide
   H+ [extracellular space] + Morphine 3-Glucuronide [extracellular space] => H+ [cytosol] + Morphine 3-Glucuronide [cytosol]

312. Glucuronate transport in via proton symport Morphine 6-Glucuronide
   H+ [extracellular space] + Morphine 6-Glucuronide [extracellular space] => H+ [cytosol] + Morphine 6-Glucuronide [cytosol]

313. beta-glucuronidase reaction product export Morphine
   Morphine [cytosol] => Morphine [extracellular space]

314. Transport of Thf, Extracellular
   5-Methyltetrahydrofolate [cytosol] => 5-Methyltetrahydrofolate [extracellular space]

315. Glucuronate transport in via proton symport Metronidazole Beta-D-Glucuronide
   H+ [extracellular space] + Metronidazole Beta-D-Glucuronide [extracellular space] => H+ [cytosol] + Metronidazole Beta-D-Glucuronide [cytosol]

316. beta-glucuronidase reaction product export Metronidazole
   Metronidazole [cytosol] => Metronidazole [extracellular space]

317. Nicotinic acid transport in via ABC transporter
   ATP [cytosol] + H2O [cytosol] + Nicotinate [extracellular space] => ADP [cytosol] + H+ [cytosol] + Nicotinate [cytosol] + phosphate [cytosol]
   Genes: 1158640.3.820.peg

318. Sodium Proton Antiporter (H:Na Is 1:1)
   H+ [extracellular space] + Sodium [cytosol] <=> H+ [cytosol] + Sodium [extracellular space]
   Genes: (UK1_RS05380 or UK1_RS11065) or (unknown gene and (UK1_RS05380 or UK1_RS11065))

319. Transport of Ammonium ion, EC 3.2.1.18
   Ammonium [extracellular space] <=> Ammonium [cytosol]

320. NMN permease
   NMN [extracellular space] => NMN [cytosol]
   Genes: 1158640.3.622_8.peg

Subsystem: Transport, extracellular